De Novo Triacylglycerol Biosynthesis TG(i-21:0/13:0/i-14:0) (SMP0111306, PW112349)

Organism: Bos taurus
Category: Metabolic

Description:
A triglyceride (TG, triacylglycerol, TAG, or triacylglyceride) is an ester derived from glycerol and three fatty acids. Triglycerides are the main constituents of body fat in humans and other animals, as well as vegetable fat. They are also present in the blood to enable the bidirectional transference of adipose fat and blood glucose from the liver, and are a major component of human skin oils (Wikipedia). De novo biosynthesis of triglycerides is also known as the phosphatidic acid pathway, and it is mainly associated with the liver and adipose tissue. All membrane-localized enzymes are coloured dark green in the image. First, dihydroxyacetone phosphate (or glycerone phosphate) from glycolysis is used by the cytosolic enzyme glycerol-3-phosphate dehydrogenase [NAD(+)] to synthesize sn-glycerol 3-phosphate. Second, the mitochondrial outer membrane enzyme glycerol-3-phosphate acyltransferase esterifies an acyl-group to the sn-1 position of sn-glycerol 3-phosphate to form 1-acyl-sn-glycerol 3-phosphate (lysophosphatidic acid or LPA). The next three steps are localized to the endoplasmic reticulum membrane. The enzyme 1-acyl-sn-glycerol-3-phosphate acyltransferase converts LPA into phosphatidic acid (1,2-diacyl-sn-glycerol 3-phosphate) by esterifying an acyl-group to the sn-2 position of the glycerol backbone. Next, magnesium-dependent phosphatidate phosphatase catalyzes the conversion of phosphatidic acid into diacylglycerol. Last, the enzyme diacylglycerol O-acyltransferase synthesizes triacylglycerol from diacylglycerol and a fatty acyl-CoA.

Reactions:
1. NADH + Dihydroxyacetone phosphate + Hydrogen Ion => NAD + Glycerol 3-phosphate; enzyme: Glycerol-3-phosphate dehydrogenase [NAD(+)], cytoplasmic (GPD1)
2. Isoheneicosanoyl-CoA + Glycerol 3-phosphate => Coenzyme A + LPA(i-21:0/0:0); enzyme: Dihydroxyacetone phosphate acyltransferase (GNPAT)
3. Transport: LPA(i-21:0/0:0) [Mitochondrial Outer Membrane] => LPA(i-21:0/0:0) [Endoplasmic Reticulum Membrane]
4. LPA(i-21:0/0:0) + Tridecanoyl-CoA => Coenzyme A + PA(i-21:0/13:0); enzyme: 1-acyl-sn-glycerol-3-phosphate acyltransferase alpha (AGPAT1)
5. Water + PA(i-21:0/13:0) => DG(i-21:0/13:0/0:0) + Phosphate; enzyme: Lipin 1 (LPIN1)
6. DG(i-21:0/13:0/0:0) + Isotetradecanoyl-CoA => Coenzyme A + TG(i-21:0/13:0/i-14:0); enzyme: Diacylglycerol O-acyltransferase 1 (DGAT1)

Linked pathways:
Glycolysis via Dihydroxyacetone phosphate

Proteins:
Glycerol-3-phosphate dehydrogenase [NAD(+)], cytoplasmic (GPD1, Q5EA88); Dihydroxyacetone phosphate acyltransferase (GNPAT, A4IF87); Lipin 1 (LPIN1, E1BPE8); Diacylglycerol O-acyltransferase 1 (DGAT1, Q8MK44); 1-acyl-sn-glycerol-3-phosphate acyltransferase alpha (AGPAT1, Q95JH2)

Metabolites:
Coenzyme A; DG(i-21:0/13:0/0:0); Dihydroxyacetone phosphate; Glycerol 3-phosphate; Hydrogen Ion; Isoheneicosanoyl-CoA; Isotetradecanoyl-CoA; LPA(i-21:0/0:0); NAD; NADH; PA(i-21:0/13:0); Phosphate; TG(i-21:0/13:0/i-14:0); Tridecanoyl-CoA; Water